D-Galacturonate Utilization in Shigella dysenteriae M131649
Subsystem of Shigella dysenteriae M131649 SEED model (ModelSEED/ProjectNotebooks), a genome-scale metabolic model of Shigella dysenteriae M131649. It holds 6 reactions and 9 genes.

reaction | equation | compartment | EC | gene rule | PMID
rxn01457: D-Galacturonate ketol-isomerase | D-Galacturonate <-> D-Tagaturonate | cytosol | 5.3.1.12 | peg.271 or peg.272 or peg.4367 or peg.4368 | -
rxn01857: D-Altronate:NAD+ 3-oxidoreductase | NAD + D-Altronate <-> NADH + H+ + D-Tagaturonate | cytosol | 1.1.1.58 | peg.5375 or peg.5377 | -
rxn01122: D-Altronate hydro-lyase | D-Altronate -> H2O + 2-keto-3-deoxygluconate | cytosol | 4.2.1.7 | peg.273 | -
rxn01123: ATP:2-dehydro-3-deoxy-D-gluconate 6-phosphotransferase | ATP + 2-keto-3-deoxygluconate <-> ADP + 2-Keto-3-deoxy-6-phosphogluconate | cytosol | 2.7.1.45 | peg.582 | -
rxn01080: D-Glucuronate ketol-isomerase | Glucuronate <-> D-Fructuronate | cytosol | 5.3.1.12 | peg.271 or peg.272 or peg.4367 or peg.4368 | -
rxn01775: D-Mannonate:NAD+ 5-oxidoreductase | NAD + D-Mannonate <-> NADH + H+ + D-Fructuronate | cytosol | 1.1.1.57 | peg.4528 | -

Genes: peg.271, peg.272, peg.4367, peg.4368, peg.273, peg.4528, peg.5375, peg.5377, peg.582